One subsystem of EMBL GEMs Acidaminococcus fermentans DSM 20731, a genome-scale metabolic model of Acidaminococcus fermentans DSM 20731: 3 reactions and 1 gene.
The model file names no subsystems; reactions are grouped by the subsystem or pathway that their identifiers have in BiGG, VMH, KEGG or MetaCyc, so a group may be only a fragment of its pathway.

1. L-2,3,4,5-tetrahydrodipicolinate N2-acetyltransferase, EC 2.3.1.89
   Acetyl-CoA + H2O + 2,3,4,5-Tetrahydrodipicolinate -> CoA + N-Acetyl-L-2-amino-6-oxopimelate  (cytosol)

2. E N-acetyl-L,L-diaminopimelate aminotransferase, EC 2.6.1.-
   L-Glutamate + N-Acetyl-L-2-amino-6-oxopimelate <-> 2-Oxoglutarate + N6-Acetyl-LL-2,6-diaminoheptanedioate  (cytosol)

3. N-acetyl-L,L-diaminopimelate deacetylase, EC 3.5.1.47
   H2O + N6-Acetyl-LL-2,6-diaminoheptanedioate <-> LL-2,6-Diaminoheptanedioate + Acetate  (cytosol)
   Genes: ACFER_RS03565

Subsystem: Lysine biosynthesis